AGORA2 Acinetobacter johnsonii SH046: Glycerophospholipid metabolism (part 2 of 2)
Organism: Acinetobacter johnsonii SH046
182 reactions and 26 genes.

96. isotetradecanoyl-phosphatidate cytidylyltransferase, EC 2.7.7.41
   CTP + H+ + 1,2-diisotetradecanoyl-sn-glycerol 3-phosphate (12-methyl-tridecanoyl, iso-C14) => CDP-1,2-diisotetradecanoylglycerol (12-methyl-tridecanoyl, iso-C14) + Diphosphate  (cytosol)
   Genes: g.2448.peg.1526 or g.2448.peg.2403

97. isotetradecanoyl-CDPdiacylglycerolsn-glycerol-3-phosphate 3-phosphatidyltransferase, EC 2.7.8.5
   CDP-1,2-diisotetradecanoylglycerol (12-methyl-tridecanoyl, iso-C14) + Glycerol 3-phosphate => CMP + H+ + Phosphatidylglycerophosphate (12-methyltridecanoyl, iso-C14)  (cytosol)
   Genes: g.2448.peg.2773 or g.2448.peg.357

98. isotetradecanoyl-Phosphatidylglycerophosphate phosphohydrolase, EC 3.1.3.27
   H2O + Phosphatidylglycerophosphate (12-methyltridecanoyl, iso-C14) => Phosphatidylglycerol (12-methyltridecanoyl, iso-C14) + phosphate  (cytosol)
   Genes: g.2448.peg.1616

99. isotetradecanoyl-CDPdiacylglycerol-serine O-phosphatidyltransferase, EC 2.7.8.8
   CDP-1,2-diisotetradecanoylglycerol (12-methyl-tridecanoyl, iso-C14) + L-serine => CMP + H+ + Phosphatidylserine (12-methyl-tridecanoyl, iso-C14)  (cytosol)
   Genes: g.2448.peg.1369

100. isotetradecanoyl-phosphatidylserine decarboxylase, EC 4.1.1.65
   H+ + Phosphatidylserine (12-methyl-tridecanoyl, iso-C14) => CO2 + Phosphatidylethanolamine (12-methyl-tridecanoyl, iso-C14)  (cytosol)
   Genes: g.2448.peg.1896

101. isopentadecanoyl-glycerol-3-phosphate O-acyltransferase, EC 2.3.1.15
   Glycerol 3-phosphate + H+ + fa3coa,Iso-C15:0 CoA Isopentadecanoyl-CoA => 1-isopentadecanoyl-sn-glycerol 3-phosphate (13-methyl-tetradecanoyl, iso-C15) + CoA  (cytosol)
   Genes: g.2448.peg.1327

102. isopentadecanoyl-1-acylglycerol-3-phosphate O-acyltransferase, EC 2.3.1.51
   1-isopentadecanoyl-sn-glycerol 3-phosphate (13-methyl-tetradecanoyl, iso-C15) + fa3coa,Iso-C15:0 CoA Isopentadecanoyl-CoA => CoA + H+ + 1,2-diisopentadecanoyl-sn-glycerol 3-phosphate (13-methyl-tetradecanoyl, iso-C15)  (cytosol)
   Genes: g.2448.peg.3266 or g.2448.peg.2445

103. isopentadecanoyl-phosphatidate cytidylyltransferase, EC 2.7.7.41
   CTP + H+ + 1,2-diisopentadecanoyl-sn-glycerol 3-phosphate (13-methyl-tetradecanoyl, iso-C15) => CDP-1,2-diisopentadecanoylglycerol (13-methyl-tetradecanoyl, iso-C15) + Diphosphate  (cytosol)
   Genes: g.2448.peg.2403 or g.2448.peg.1526

104. isopentadecanoyl-CDPdiacylglycerolsn-glycerol-3-phosphate 3-phosphatidyltransferase, EC 2.7.8.5
   CDP-1,2-diisopentadecanoylglycerol (13-methyl-tetradecanoyl, iso-C15) + Glycerol 3-phosphate => CMP + H+ + Phosphatidylglycerophosphate (13-methyltetradecanoyl, iso-C15)  (cytosol)
   Genes: g.2448.peg.357 or g.2448.peg.2773

105. isopentadecanoyl-Phosphatidylglycerophosphate phosphohydrolase, EC 3.1.3.27
   H2O + Phosphatidylglycerophosphate (13-methyltetradecanoyl, iso-C15) => Phosphatidylglycerol (13-methyltetradecanoyl, iso-C15) + phosphate  (cytosol)
   Genes: g.2448.peg.1616

106. isopentadecanoyl-CDPdiacylglycerol-serine O-phosphatidyltransferase, EC 2.7.8.8
   CDP-1,2-diisopentadecanoylglycerol (13-methyl-tetradecanoyl, iso-C15) + L-serine => CMP + H+ + Phosphatidylserine (13-methyl-tetradecanoyl, iso-C15)  (cytosol)
   Genes: g.2448.peg.1369

107. isopentadecanoyl-phosphatidylserine decarboxylase, EC 4.1.1.65
   H+ + Phosphatidylserine (13-methyl-tetradecanoyl, iso-C15) => CO2 + Phosphatidylethanolamine (13-methyl-tetradecanoyl, iso-C15)  (cytosol)
   Genes: g.2448.peg.1896

108. isohexadecanoyl-glycerol-3-phosphate O-acyltransferase, EC 2.3.1.15
   Glycerol 3-phosphate + H+ + fa6coa,Iso-C16:0 CoA Isohexadecanoyl-CoA => 1-isohexadecanoyl-sn-glycerol 3-phosphate (14-methyl-pentadecanoyl, iso-C16) + CoA  (cytosol)
   Genes: g.2448.peg.1327

109. isohexadecanoyl-1-acylglycerol-3-phosphate O-acyltransferase, EC 2.3.1.51
   1-isohexadecanoyl-sn-glycerol 3-phosphate (14-methyl-pentadecanoyl, iso-C16) + fa6coa,Iso-C16:0 CoA Isohexadecanoyl-CoA => CoA + H+ + 1,2-diisohexadecanoyl-sn-glycerol 3-phosphate (14-methyl-pentadecanoyl, iso-C16)  (cytosol)
   Genes: g.2448.peg.3266 or g.2448.peg.2445

110. isohexadecanoyl-phosphatidate cytidylyltransferase, EC 2.7.7.41
   CTP + H+ + 1,2-diisohexadecanoyl-sn-glycerol 3-phosphate (14-methyl-pentadecanoyl, iso-C16) => CDP-1,2-diisohexadecanoylglycerol (14-methyl-pentadecanoyl, iso-C16) + Diphosphate  (cytosol)
   Genes: g.2448.peg.2403 or g.2448.peg.1526

111. isohexadecanoyl-CDPdiacylglycerolsn-glycerol-3-phosphate 3-phosphatidyltransferase, EC 2.7.8.5
   CDP-1,2-diisohexadecanoylglycerol (14-methyl-pentadecanoyl, iso-C16) + Glycerol 3-phosphate => CMP + H+ + Phosphatidylglycerophosphate (14-methylpentadecanoyl, iso-C16)  (cytosol)
   Genes: g.2448.peg.357 or g.2448.peg.2773

112. isohexadecanoyl-Phosphatidylglycerophosphate phosphohydrolase, EC 3.1.3.27
   H2O + Phosphatidylglycerophosphate (14-methylpentadecanoyl, iso-C16) => Phosphatidylglycerol (14-methylpentadecanoyl, iso-C16) + phosphate  (cytosol)
   Genes: g.2448.peg.1616

113. isohexadecanoyl-CDPdiacylglycerol-serine O-phosphatidyltransferase, EC 2.7.8.8
   CDP-1,2-diisohexadecanoylglycerol (14-methyl-pentadecanoyl, iso-C16) + L-serine => CMP + H+ + Phosphatidylserine (14-methyl-pentadecanoyl, iso-C16)  (cytosol)
   Genes: g.2448.peg.1369

114. isohexadecanoyl-phosphatidylserine decarboxylase, EC 4.1.1.65
   H+ + Phosphatidylserine (14-methyl-pentadecanoyl, iso-C16) => CO2 + Phosphatidylethanolamine (14-methyl-pentadecanoyl, iso-C16)  (cytosol)
   Genes: g.2448.peg.1896

115. isoheptadecanoyl-glycerol-3-phosphate O-acyltransferase, EC 2.3.1.15
   Glycerol 3-phosphate + fa11coa, Iso-C17:0 CoA Isoheptadecanoyl-CoA => 1-isoheptadecanoyl-sn-glycerol 3-phosphate (15-methyl-hexadecanoyl, iso-C17) + CoA  (cytosol)
   Genes: g.2448.peg.1327

116. isoheptadecanoyl-1-acylglycerol-3-phosphate O-acyltransferase, EC 2.3.1.51
   1-isoheptadecanoyl-sn-glycerol 3-phosphate (15-methyl-hexadecanoyl, iso-C17) + fa11coa, Iso-C17:0 CoA Isoheptadecanoyl-CoA => CoA + 1,2-diisoheptadecanoyl-sn-glycerol 3-phosphate (15-methyl-hexadecanoyl, iso-C17)  (cytosol)
   Genes: g.2448.peg.3266 or g.2448.peg.2445

117. isoheptadecanoyl-phosphatidate cytidylyltransferase, EC 2.7.7.41
   CTP + H+ + 1,2-diisoheptadecanoyl-sn-glycerol 3-phosphate (15-methyl-hexadecanoyl, iso-C17) => CDP-1,2-diisoheptadecanoylglycerol (15-methyl-hexadecanoyl, iso-C17) + Diphosphate  (cytosol)
   Genes: g.2448.peg.1526 or g.2448.peg.2403

118. isoheptadecanoyl-CDPdiacylglycerolsn-glycerol-3-phosphate 3-phosphatidyltransferase, EC 2.7.8.5
   CDP-1,2-diisoheptadecanoylglycerol (15-methyl-hexadecanoyl, iso-C17) + Glycerol 3-phosphate => CMP + H+ + Phosphatidylglycerophosphate (15-methyl-hexadecanoyl, iso-C17)  (cytosol)
   Genes: g.2448.peg.2773 or g.2448.peg.357

119. isoheptadecanoyl-Phosphatidylglycerophosphate phosphohydrolase, EC 3.1.3.27
   H2O + Phosphatidylglycerophosphate (15-methyl-hexadecanoyl, iso-C17) => Phosphatidylglycerol (15-methyl-hexadecanoyl, iso-C17) + phosphate  (cytosol)
   Genes: g.2448.peg.1616

120. isoheptadecanoyl-CDPdiacylglycerol-serine O-phosphatidyltransferase, EC 2.7.8.8
   CDP-1,2-diisoheptadecanoylglycerol (15-methyl-hexadecanoyl, iso-C17) + L-serine => CMP + H+ + Phosphatidylserine (15-methyl-hexadecanoyl, iso-C17)  (cytosol)
   Genes: g.2448.peg.1369

121. isoheptadecanoyl-phosphatidylserine decarboxylase, EC 4.1.1.65
   H+ + Phosphatidylserine (15-methyl-hexadecanoyl, iso-C17) => CO2 + Phosphatidylethanolamine (15-methyl-hexadecanoyl, iso-C17)  (cytosol)
   Genes: g.2448.peg.1896

122. Glycerol-3-Phosphate Dehydrogenase (NAD), EC 1.1.1.94
   Glycerol 3-phosphate + NAD+ <=> Dihydroxyacetone phosphate + H+ + NADH  (cytosol)
   Genes: g.2448.peg.422 or g.2448.peg.422

123. Alkaline Phosphatase, EC 3.1.3.1
   Dihydroxyacetone phosphate + H2O => glycerone + phosphate  (cytosol)
   Genes: g.2448.peg.314 or g.2448.peg.2322 or g.2448.peg.2568

124. glycerol-3-phosphate dehydrogenase (NADP), EC 1.1.1.94
   Glycerol 3-phosphate + NADP+ => Dihydroxyacetone phosphate + H+ + NADPH  (cytosol)
   Genes: g.2448.peg.422 or g.2448.peg.422

125. glycerol-3-phosphate dehydrogenase (ubiquinone-8), EC 1.1.99.5
   Glycerol 3-phosphate + Ubiquinone-8 => Dihydroxyacetone phosphate + Ubiquinol-8  (cytosol)
   Genes: g.2448.peg.2172

126. glycerol-3-phosphate dehydrogenase (menaquinone-8), EC 1.1.99.5
   Glycerol 3-phosphate + Menaquinone 8 => Dihydroxyacetone phosphate + Menaquinol 8  (cytosol)
   Genes: g.2448.peg.2172

127. glycerol-3-phosphate dehydrogenase (demethylmenaquinone-8), EC 1.1.99.5
   2-Demethylmenaquinone 8 + Glycerol 3-phosphate => 2-Demethylmenaquinol 8 + Dihydroxyacetone phosphate  (cytosol)
   Genes: g.2448.peg.2172

128. glycerol 3 phosphate dehydrogenase FAD irreversible
   FAD + Glycerol 3-phosphate => Dihydroxyacetone phosphate + FADH2  (cytosol)
   Genes: g.2448.peg.2172

129. Phosphatidylserine syntase (n-C14:0), EC 2.7.8.8
   CDP-1,2-ditetradecanoylglycerol + L-serine => CMP + H+ + phosphatidylserine (ditetradecanoyl, n-C14:0)  (cytosol)
   Genes: g.2448.peg.1369

130. Phosphatidylserine decarboxylase (n-C14:0), EC 4.1.1.65
   H+ + phosphatidylserine (ditetradecanoyl, n-C14:0) => CO2 + phosphatidylethanolamine (ditetradecanoyl, n-C14:0)  (cytosol)
   Genes: g.2448.peg.1896

131. 6-carboxyhexanoate-CoA ligase, EC 6.2.1.14
   ATP + CoA + Pimelate => AMP + Pimeloyl-CoA + Diphosphate  (cytosol)

132. diacylglycerol kinase (n-C12:0), EC 2.7.1.107
   1,2-Diacyl-sn-glycerol (didodecanoyl, n-C12:0) + ATP => ADP + H+ + 1,2-didodecanoyl-sn-glycerol 3-phosphate  (cytosol)
   Genes: g.2448.peg.631

133. diacylglycerol kinase (n-C14:0), EC 2.7.1.107
   1,2-Diacyl-sn-glycerol (ditetradecanoyl, n-C14:0) + ATP => ADP + H+ + 1,2-ditetradecanoyl-sn-glycerol 3-phosphate  (cytosol)
   Genes: g.2448.peg.631

134. diacylglycerol kinase (n-C14:1), EC 2.7.1.107
   1,2-Diacyl-sn-glycerol (ditetradec-7-enoyl, n-C14:1) + ATP => ADP + H+ + 1,2-ditetradec-7-enoyl-sn-glycerol 3-phosphate  (cytosol)
   Genes: g.2448.peg.631

135. diacylglycerol kinase (n-C16:0), EC 2.7.1.107
   1,2-Diacyl-sn-glycerol (dihexadecanoyl, n-C16:0) + ATP => ADP + H+ + 1,2-dihexadecanoyl-sn-glycerol 3-phosphate  (cytosol)
   Genes: g.2448.peg.631

136. diacylglycerol kinase (n-C16:1), EC 2.7.1.107
   1,2-Diacyl-sn-glycerol (dihexadec-9-enoyl, n-C16:1) + ATP => ADP + H+ + 1,2-dihexadec-9-enoyl-sn-glycerol 3-phosphate  (cytosol)
   Genes: g.2448.peg.631

137. diacylglycerol kinase (n-C18:0), EC 2.7.1.107
   1,2-Diacyl-sn-glycerol (dioctadecanoyl, n-C18:0) + ATP => ADP + H+ + 1,2-dioctadecanoyl-sn-glycerol 3-phosphate  (cytosol)
   Genes: g.2448.peg.631

138. diacylglycerol kinase (n-C18:1), EC 2.7.1.107
   1,2-Diacyl-sn-glycerol (dioctadec-11-enoyl, n-C18:1) + ATP => ADP + H+ + 1,2-dioctadec-11-enoyl-sn-glycerol 3-phosphate  (cytosol)
   Genes: g.2448.peg.631

139. Glycerophosphodiester Phosphodiesterase (Glycerophosphocholine), EC 3.1.4.2, 3.1.4.46
   sn-Glycero-3-phosphocholine + H2O => Choline + Glycerol 3-phosphate + H+  (cytosol)
   Genes: g.2448.peg.502 or g.2448.peg.2346

140. anteisoheptadecanoyl-Diacylglycerol kinase, EC 2.7.1.107
   1,2-Dianteisoheptadecanoyl-sn-glycerol + ATP => ADP + H+ + 1,2-dianteisoheptadecanoyl-sn-glycerol 3-phosphate (14-methyl-hexadecanoyl, anteiso-C17)  (cytosol)
   Genes: g.2448.peg.631

141. anteisopentadecanoyl-Diacylglycerol kinase, EC 2.7.1.107
   1,2-Dianteisopentadecanoyl-sn-glycerol + ATP => ADP + H+ + 1,2-dianteisopentadecanoyl-sn-glycerol 3-phosphate (12-methyl-tetradecanoyl, anteiso-C15)  (cytosol)
   Genes: g.2448.peg.631

142. isoheptadecanoyl-Diacylglycerol kinase, EC 2.7.1.107
   1,2-Diisoheptadecanoyl-sn-glycerol + ATP => ADP + H+ + 1,2-diisoheptadecanoyl-sn-glycerol 3-phosphate (15-methyl-hexadecanoyl, iso-C17)  (cytosol)
   Genes: g.2448.peg.631

143. isohexadecanoyl-Diacylglycerol kinase, EC 2.7.1.107
   1,2-Diisohexadecanoyl-sn-glycerol + ATP => ADP + H+ + 1,2-diisohexadecanoyl-sn-glycerol 3-phosphate (14-methyl-pentadecanoyl, iso-C16)  (cytosol)
   Genes: g.2448.peg.631

144. isopentadecanoyl-Diacylglycerol kinase, EC 2.7.1.107
   1,2-Diisopentadecanoyl-sn-glycerol + ATP => ADP + H+ + 1,2-diisopentadecanoyl-sn-glycerol 3-phosphate (13-methyl-tetradecanoyl, iso-C15)  (cytosol)
   Genes: g.2448.peg.631

145. isotetradecanoyl-Diacylglycerol kinase, EC 2.7.1.107
   1,2-Diisotetradecanoyl-sn-glycerol + ATP => ADP + H+ + 1,2-diisotetradecanoyl-sn-glycerol 3-phosphate (12-methyl-tridecanoyl, iso-C14)  (cytosol)
   Genes: g.2448.peg.631

146. Lysophospholipase L1 (2-acylglycerophosphoethanolamine, n-C12:0), EC 3.1.1.5
   1-Acyl-sn-glycero-3-phosphoethanolamine (n-C12:0) + H2O => laurate + sn-Glycero-3-phosphoethanolamine + H+  (cytosol)
   Genes: g.2448.peg.1850 or g.2448.peg.627 or g.2448.peg.1224 or g.2448.peg.247

147. Glycerophosphodiester phosphodiesterase (Glycerophosphoethanolamine), EC 3.1.4.46
   sn-Glycero-3-phosphoethanolamine + H2O => Ethanolamine + Glycerol 3-phosphate + H+  (cytosol)
   Genes: g.2448.peg.2346 or g.2448.peg.502

148. Lysophospholipase L1 (2-acylglycerophosphoethanolamine, n-C14:0), EC 3.1.1.5
   1-Acyl-sn-glycero-3-phosphoethanolamine (n-C14:0) + H2O => sn-Glycero-3-phosphoethanolamine + H+ + tetradecanoate (n-C14:0)  (cytosol)
   Genes: g.2448.peg.247 or g.2448.peg.627 or g.2448.peg.1224 or g.2448.peg.1850

149. Lysophospholipase L1 (2-acylglycerophosphoethanolamine, n-C14:1), EC 3.1.1.5
   1-Acyl-sn-glycero-3-phosphoethanolamine (n-C14:1) + H2O => sn-Glycero-3-phosphoethanolamine + H+ + tetradecenoate (n-C14:1)  (cytosol)
   Genes: g.2448.peg.1850 or g.2448.peg.247 or g.2448.peg.1224 or g.2448.peg.627

150. Lysophospholipase L1 (2-acylglycerophosphoethanolamine, n-C16:0), EC 3.1.1.5
   1-Acyl-sn-glycero-3-phosphoethanolamine (n-C16:0) + H2O => sn-Glycero-3-phosphoethanolamine + H+ + Hexadecanoate (n-C16:0)  (cytosol)
   Genes: g.2448.peg.1850 or g.2448.peg.247 or g.2448.peg.627 or g.2448.peg.1224

151. Lysophospholipase L1 (2-acylglycerophosphoethanolamine, n-C16:1), EC 3.1.1.5
   1-Acyl-sn-glycero-3-phosphoethanolamine (n-C16:1) + H2O => sn-Glycero-3-phosphoethanolamine + H+ + Hexadecenoate (n-C16:1)  (cytosol)
   Genes: g.2448.peg.1850 or g.2448.peg.1224 or g.2448.peg.627 or g.2448.peg.247

152. Lysophospholipase L1 (2-acylglycerophosphoethanolamine, n-C18:0), EC 3.1.1.5
   1-Acyl-sn-glycero-3-phosphoethanolamine (n-C18:0) + H2O => sn-Glycero-3-phosphoethanolamine + H+ + octadecanoate (n-C18:0)  (cytosol)
   Genes: g.2448.peg.1850 or g.2448.peg.247 or g.2448.peg.1224 or g.2448.peg.627

153. Lysophospholipase L1 (2-acylglycerophosphoethanolamine, n-C18:1), EC 3.1.1.5
   1-Acyl-sn-glycero-3-phosphoethanolamine (n-C18:1) + H2O => sn-Glycero-3-phosphoethanolamine + H+ + octadecenoate (n-C18:1)  (cytosol)
   Genes: g.2448.peg.627 or g.2448.peg.1224 or g.2448.peg.247 or g.2448.peg.1850

154. Lysophospholipase L1 (2-acylglycerophosphoglycerol, n-C12:0), EC 3.1.1.5
   1-Acyl-sn-glycero-3-phosphoglycerol (n-C12:0) + H2O => laurate + Glycerophosphoglycerol + H+  (cytosol)
   Genes: g.2448.peg.1224 or g.2448.peg.627 or g.2448.peg.247 or g.2448.peg.1850

155. Glycerophosphodiester phosphodiesterase (Glycerophosphoglycerol), EC 3.1.4.46
   Glycerophosphoglycerol + H2O => Glycerol 3-phosphate + Glycerol + H+  (cytosol)
   Genes: g.2448.peg.502 or g.2448.peg.2346

156. Lysophospholipase L1 (2-acylglycerophosphoglycerol, n-C14:0), EC 3.1.1.5
   1-Acyl-sn-glycero-3-phosphoglycerol (n-C14:0) + H2O => Glycerophosphoglycerol + H+ + tetradecanoate (n-C14:0)  (cytosol)
   Genes: g.2448.peg.247 or g.2448.peg.1224 or g.2448.peg.627 or g.2448.peg.1850

157. Lysophospholipase L1 (2-acylglycerophosphoglycerol, n-C14:1), EC 3.1.1.5
   1-Acyl-sn-glycero-3-phosphoglycerol (n-C14:1) + H2O => Glycerophosphoglycerol + H+ + tetradecenoate (n-C14:1)  (cytosol)
   Genes: g.2448.peg.1850 or g.2448.peg.1224 or g.2448.peg.627 or g.2448.peg.247

158. Lysophospholipase L1 (2-acylglycerophosphoglycerol, n-C16:0), EC 3.1.1.5
   1-Acyl-sn-glycero-3-phosphoglycerol (n-C16:0) + H2O => Glycerophosphoglycerol + H+ + Hexadecanoate (n-C16:0)  (cytosol)
   Genes: g.2448.peg.1224 or g.2448.peg.627 or g.2448.peg.247 or g.2448.peg.1850

159. Lysophospholipase L1 (2-acylglycerophosphoglycerol, n-C16:1), EC 3.1.1.5
   1-Acyl-sn-glycero-3-phosphoglycerol (n-C16:1) + H2O => Glycerophosphoglycerol + H+ + Hexadecenoate (n-C16:1)  (cytosol)
   Genes: g.2448.peg.1850 or g.2448.peg.247 or g.2448.peg.627 or g.2448.peg.1224

160. Lysophospholipase L1 (2-acylglycerophosphoglycerol, n-C18:0), EC 3.1.1.5
   1-Acyl-sn-glycero-3-phosphoglycerol (n-C18:0) + H2O => Glycerophosphoglycerol + H+ + octadecanoate (n-C18:0)  (cytosol)
   Genes: g.2448.peg.247 or g.2448.peg.1224 or g.2448.peg.627 or g.2448.peg.1850

161. Lysophospholipase L1 (2-acylglycerophosphoglycerol, n-C18:1), EC 3.1.1.5
   1-Acyl-sn-glycero-3-phosphoglycerol (n-C18:1) + H2O => Glycerophosphoglycerol + H+ + octadecenoate (n-C18:1)  (cytosol)
   Genes: g.2448.peg.1850 or g.2448.peg.247 or g.2448.peg.1224 or g.2448.peg.627

162. Lysophospholipase L2 (2-acylglycerophosphotidate, n-C12:0), EC 3.1.1.5
   2-dodecanoyl-sn-glycerol 3-phosphate + H2O => laurate + Glycerol 3-phosphate + 2 H+  (cytosol)
   Genes: g.2448.peg.247 or g.2448.peg.1224 or g.2448.peg.627 or g.2448.peg.1850

163. Lysophospholipase L2 (2-acylglycerophosphotidate, n-C14:0), EC 3.1.1.5
   2-tetradecanoyl-sn-glycerol 3-phosphate + H2O => Glycerol 3-phosphate + 2 H+ + tetradecanoate (n-C14:0)  (cytosol)
   Genes: g.2448.peg.627 or g.2448.peg.1224 or g.2448.peg.247 or g.2448.peg.1850

164. Lysophospholipase L2 (2-acylglycerophosphotidate, n-C14:1), EC 3.1.1.5
   2-tetradec-7-enoyl-sn-glycerol 3-phosphate + H2O => Glycerol 3-phosphate + 2 H+ + tetradecenoate (n-C14:1)  (cytosol)
   Genes: g.2448.peg.1850 or g.2448.peg.1224 or g.2448.peg.627 or g.2448.peg.247

165. Lysophospholipase L2 (2-acylglycerophosphotidate, n-C16:0), EC 3.1.1.5
   2-hexadecanoyl-sn-glycerol 3-phosphate + H2O => Glycerol 3-phosphate + 2 H+ + Hexadecanoate (n-C16:0)  (cytosol)
   Genes: g.2448.peg.247 or g.2448.peg.1224 or g.2448.peg.627 or g.2448.peg.1850

166. Lysophospholipase L2 (2-acylglycerophosphotidate, n-C16:1), EC 3.1.1.5
   2-hexadec-9-enoyl-sn-glycerol 3-phosphate + H2O => Glycerol 3-phosphate + 2 H+ + Hexadecenoate (n-C16:1)  (cytosol)
   Genes: g.2448.peg.1850 or g.2448.peg.1224 or g.2448.peg.627 or g.2448.peg.247

167. Lysophospholipase L2 (2-acylglycerophosphotidate, n-C18:0), EC 3.1.1.5
   2-octadecanoyl-sn-glycerol 3-phosphate + H2O => Glycerol 3-phosphate + 2 H+ + octadecanoate (n-C18:0)  (cytosol)
   Genes: g.2448.peg.247 or g.2448.peg.1224 or g.2448.peg.627 or g.2448.peg.1850

168. Lysophospholipase L2 (2-acylglycerophosphotidate, n-C18:1), EC 3.1.1.5
   2-octadec-11-enoyl-sn-glycerol 3-phosphate + H2O => Glycerol 3-phosphate + 2 H+ + octadecenoate (n-C18:1)  (cytosol)
   Genes: g.2448.peg.1850 or g.2448.peg.247 or g.2448.peg.1224 or g.2448.peg.627

169. Lysophospholipase L2 (2-acylglycerophosphoethanolamine, n-C12:0), EC 3.1.1.5
   2-Acyl-sn-glycero-3-phosphoethanolamine (n-C12:0) + H2O => laurate + sn-Glycero-3-phosphoethanolamine + H+  (cytosol)
   Genes: g.2448.peg.1850 or g.2448.peg.627 or g.2448.peg.1224 or g.2448.peg.247

170. Lysophospholipase L2 (2-acylglycerophosphoethanolamine, n-C14:0), EC 3.1.1.5
   2-Acyl-sn-glycero-3-phosphoethanolamine (n-C14:0) + H2O => sn-Glycero-3-phosphoethanolamine + H+ + tetradecanoate (n-C14:0)  (cytosol)
   Genes: g.2448.peg.627 or g.2448.peg.1224 or g.2448.peg.247 or g.2448.peg.1850

171. Lysophospholipase L2 (2-acylglycerophosphoethanolamine, n-C14:1), EC 3.1.1.5
   2-Acyl-sn-glycero-3-phosphoethanolamine (n-C14:1) + H2O => sn-Glycero-3-phosphoethanolamine + H+ + tetradecenoate (n-C14:1)  (cytosol)
   Genes: g.2448.peg.1850 or g.2448.peg.1224 or g.2448.peg.627 or g.2448.peg.247

172. Lysophospholipase L2 (2-acylglycerophosphoethanolamine, n-C16:0), EC 3.1.1.5
   2-Acyl-sn-glycero-3-phosphoethanolamine (n-C16:0) + H2O => sn-Glycero-3-phosphoethanolamine + H+ + Hexadecanoate (n-C16:0)  (cytosol)
   Genes: g.2448.peg.1850 or g.2448.peg.247 or g.2448.peg.627 or g.2448.peg.1224

173. Lysophospholipase L2 (2-acylglycerophosphoethanolamine, n-C16:1), EC 3.1.1.5
   2-Acyl-sn-glycero-3-phosphoethanolamine (n-C16:1) + H2O => sn-Glycero-3-phosphoethanolamine + H+ + Hexadecenoate (n-C16:1)  (cytosol)
   Genes: g.2448.peg.247 or g.2448.peg.627 or g.2448.peg.1224 or g.2448.peg.1850

174. Lysophospholipase L2 (2-acylglycerophosphoethanolamine, n-C18:0), EC 3.1.1.5
   2-Acyl-sn-glycero-3-phosphoethanolamine (n-C18:0) + H2O => sn-Glycero-3-phosphoethanolamine + H+ + octadecanoate (n-C18:0)  (cytosol)
   Genes: g.2448.peg.1850 or g.2448.peg.247 or g.2448.peg.1224 or g.2448.peg.627

175. Lysophospholipase L2 (2-acylglycerophosphoethanolamine, n-C18:1), EC 3.1.1.5
   2-Acyl-sn-glycero-3-phosphoethanolamine (n-C18:1) + H2O => sn-Glycero-3-phosphoethanolamine + H+ + octadecenoate (n-C18:1)  (cytosol)
   Genes: g.2448.peg.1850 or g.2448.peg.247 or g.2448.peg.1224 or g.2448.peg.627

176. Lysophospholipase L2 (2-acylglycerophosphoglycerol, n-C12:0), EC 3.1.1.5
   2-Acyl-sn-glycero-3-phosphoglycerol (n-C12:0) + H2O => laurate + Glycerophosphoglycerol + H+  (cytosol)
   Genes: g.2448.peg.1850 or g.2448.peg.247 or g.2448.peg.1224 or g.2448.peg.627

177. Lysophospholipase L2 (2-acylglycerophosphoglycerol, n-C14:0), EC 3.1.1.5
   2-Acyl-sn-glycero-3-phosphoglycerol (n-C14:0) + H2O => Glycerophosphoglycerol + H+ + tetradecanoate (n-C14:0)  (cytosol)
   Genes: g.2448.peg.1224 or g.2448.peg.627 or g.2448.peg.247 or g.2448.peg.1850

178. Lysophospholipase L2 (2-acylglycerophosphoglycerol, n-C14:1), EC 3.1.1.5
   2-Acyl-sn-glycero-3-phosphoglycerol (n-C14:1) + H2O => Glycerophosphoglycerol + H+ + tetradecenoate (n-C14:1)  (cytosol)
   Genes: g.2448.peg.247 or g.2448.peg.627 or g.2448.peg.1224 or g.2448.peg.1850

179. Lysophospholipase L2 (2-acylglycerophosphoglycerol, n-C16:0), EC 3.1.1.5
   2-Acyl-sn-glycero-3-phosphoglycerol (n-C16:0) + H2O => Glycerophosphoglycerol + H+ + Hexadecanoate (n-C16:0)  (cytosol)
   Genes: g.2448.peg.247 or g.2448.peg.1224 or g.2448.peg.627 or g.2448.peg.1850

180. Lysophospholipase L2 (2-acylglycerophosphoglycerol, n-C16:1), EC 3.1.1.5
   2-Acyl-sn-glycero-3-phosphoglycerol (n-C16:1) + H2O => Glycerophosphoglycerol + H+ + Hexadecenoate (n-C16:1)  (cytosol)
   Genes: g.2448.peg.627 or g.2448.peg.1224 or g.2448.peg.247 or g.2448.peg.1850

181. Lysophospholipase L2 (2-acylglycerophosphoglycerol, n-C18:0), EC 3.1.1.5
   2-Acyl-sn-glycero-3-phosphoglycerol (n-C18:0) + H2O => Glycerophosphoglycerol + H+ + octadecanoate (n-C18:0)  (cytosol)
   Genes: g.2448.peg.1850 or g.2448.peg.247 or g.2448.peg.1224 or g.2448.peg.627

182. Lysophospholipase L2 (2-acylglycerophosphoglycerol, n-C18:1), EC 3.1.1.5
   2-Acyl-sn-glycero-3-phosphoglycerol (n-C18:1) + H2O => Glycerophosphoglycerol + H+ + octadecenoate (n-C18:1)  (cytosol)
   Genes: g.2448.peg.627 or g.2448.peg.1224 or g.2448.peg.247 or g.2448.peg.1850